Galactose metabolism in Rhizobium leguminosarum bv. trifolii (strain WSM1325)
Subsystem of Path2Models BMID000000141891, a genome-scale metabolic model of Rhizobium leguminosarum bv. trifolii (strain WSM1325). It holds 27 reactions and 44 genes.
The model assigns no subsystems; reactions are grouped by the KEGG pathway of their KEGG reaction, so a group may be only a fragment of its pathway. Arrows are two-way because the pipeline did not curate directions.

1. alpha-D-Glucose 1-phosphate 1,6-phosphomutase (MNXR34277_i), EC 5.4.2.10, 5.4.2.2, 5.4.2.5, 5.4.2.6, 5.4.2.8
   alpha-D-glucose 6-phosphate(2-) ⇌ alpha-D-glucose 1-phosphate(2-)  (intracellular)
   Genes: Rleg_3653 or MetaCyc_GHX2_3275_MONOMER or MetaCyc_GHX2_3695_MONOMER
   KEGG R00959

2. UTP:alpha-D-glucose-1-phosphate uridylyltransferase (MNXR37123_i), EC 2.7.7.9
   H(+) + diphosphate(3-) + UDP-D-glucose(2-) ⇌ H(+) + UTP (3-) + alpha-D-glucose 1-phosphate(2-)  (intracellular)
   Genes: Rleg_3611 or MetaCyc_GHX2_3652_MONOMER
   KEGG R00289

3. UDP-glucose:alpha-D-galactose-1-phosphate uridylyltransferase (MNXR56013_i), EC 2.7.7.12
   alpha-D-galactose 1-phosphate(2-) + UDP-D-glucose(2-) ⇌ alpha-D-glucose 1-phosphate(2-) + UDP-alpha-D-galactose  (intracellular)
   KEGG R00955

4. UDP-glucose 4-epimerase (MNXR55998_i), EC 5.1.3.2
   UDP-D-glucose(2-) ⇌ UDP-alpha-D-galactose  (intracellular)
   Genes: Rleg_0208 or Rleg_0255 or Rleg_0448 or Rleg_4187 or Rleg_4331 or Rleg_5579 or Rleg_5685 or Rleg_6220 or MetaCyc_GHX2_211_MONOMER or MetaCyc_GHX2_258_MONOMER or MetaCyc_GHX2_4238_MONOMER or MetaCyc_GHX2_4390_MONOMER
   KEGG R00291

5. UDP-D-galactopyranose furanomutase (MNXR55999_i), EC 5.4.99.9
   UDP-alpha-D-galactose ⇌ UDP-alpha-D-galactofuranose  (intracellular)
   Genes: MetaCyc_GHX2_6332_MONOMER
   KEGG R00505

6. ATP:alpha-D-glucose 6-phosphotransferase (MNXR14890_i), EC 2.7.1.1, 2.7.1.2
   H(+) + alpha-D-glucose 6-phosphate(2-) + ADP ⇌ ATP + alpha-D-glucose  (intracellular)
   Genes: Rleg_4443 or Rleg_5226
   KEGG R01786

7. Lactose galactohydrolase (MNXR35625_i), EC 3.2.1.108, 3.2.1.23
   H2O + lactose ⇌ D-galactopyranose + alpha-D-glucose  (intracellular)
   Genes: Rleg_3380 or Rleg_3782
   KEGG R01678, R06098

8. alpha-D-Glucose 6-phosphate phosphohydrolase (MNXR14892_i), EC 3.1.3.9
   H2O + alpha-D-glucose 6-phosphate(2-) ⇌ phosphate + alpha-D-glucose  (intracellular)
   Genes: Rleg_4443 or Rleg_5226
   KEGG R01788

9. R03634 (MNXR35877_i), EC 3.2.1.22
   raffinose + D-galactopyranose ⇌ stachyose + H2O  (intracellular)
   Genes: Rleg_5368 or Rleg_6873 or Rleg_6878
   KEGG R03634, R06152

10. Stachyose fructohydrolase (MNXR59507_i), EC 3.2.1.26
   stachyose + H2O ⇌ beta-D-fructofuranose + manninotriose  (intracellular)
   Genes: Rleg_4712 or Rleg_4874
   KEGG R03635, R06101

11. R05549 (MNXR59878_i), EC 3.2.1.22
   melibiose + D-galactopyranose ⇌ manninotriose + H2O  (intracellular)
   Genes: Rleg_5368 or Rleg_6873 or Rleg_6878
   KEGG R05549, R06096

12. sucrose glucohydrolase (MNXR55928_i), EC 3.2.1.10, 3.2.1.20, 3.2.1.26, 3.2.1.48
   sucrose + H2O ⇌ beta-D-fructofuranose + D-glucopyranose  (intracellular)
   Genes: Rleg_0390 or Rleg_3102
   KEGG R00801, R06087

13. Raffinose fructohydrolase (MNXR55876_i), EC 3.2.1.26
   H2O + raffinose ⇌ melibiose + beta-D-fructofuranose  (intracellular)
   Genes: Rleg_4712 or Rleg_4874
   KEGG R02410, R06100

14. melibiose galactohydrolase (MNXR31035_i), EC 3.2.1.20, 3.2.1.22
   melibiose + H2O ⇌ D-glucopyranose + D-galactopyranose  (intracellular)
   Genes: Rleg_5368 or Rleg_6873 or Rleg_6878
   KEGG R01101, R06091

15. Raffinose galactohydrolase (MNXR32322_i), EC 3.2.1.22
   H2O + raffinose ⇌ sucrose + D-galactopyranose  (intracellular)
   Genes: Rleg_5368 or Rleg_6873 or Rleg_6878
   KEGG R01103, R06070

16. Galactosylglycerol galactohydrolase (MNXR31560_i), EC 3.2.1.22
   H2O + 3-beta-D-galactosyl-sn-glycerol ⇌ alditol + D-galactopyranose  (intracellular)
   Genes: Rleg_5368 or Rleg_6873 or Rleg_6878
   KEGG R01104

17. Epimelibiose galactohydrolase (MNXR31168_i), EC 3.2.1.22
   H2O + Epimelibiose ⇌ D-mannopyranose + D-galactopyranose  (intracellular)
   Genes: Rleg_5368 or Rleg_6873 or Rleg_6878
   KEGG R01329, R06142

18. Melibiitol galactohydrolase (MNXR55703_i), EC 3.2.1.22
   H2O + 1-O-β-D-glucopyranosyl-D-mannitol ⇌ D-glucitol + D-galactopyranose  (intracellular)
   Genes: Rleg_5368 or Rleg_6873 or Rleg_6878
   KEGG R02926

19. 3-O-alpha-D-Galactosyl-1D-myo-inositol galactohydrolase (MNXR31508_i), EC 3.2.1.22
   H2O + alpha-D-galactosyl-(1->3)-1D-myo-inositol ⇌ myo-inositol + D-galactopyranose  (intracellular)
   Genes: Rleg_5368 or Rleg_6873 or Rleg_6878
   KEGG R01194, R06093

20. D-Galactose:NAD+ 1-oxidoreductase (MNXR35561_i), EC 1.1.1.48
   H(+) + NADH(2-) + D-galactono-1,4-lactone ⇌ NAD(+) + D-galactopyranose  (intracellular)
   Genes: Rleg_1217
   KEGG R01094

21. D-Galactose:NADP+ 1-oxidoreductase (MNXR35563_i), EC 1.1.1.120, 1.1.1.48
   H(+) + D-galactono-1,4-lactone + NADPH ⇌ NADP(+) + D-galactopyranose  (intracellular)
   Genes: Rleg_1217
   KEGG R01097

22. Galactan galactohydrolase (MNXR59222_i), EC 3.2.1.23
   H2O + galactan ⇌ galactan + D-galactopyranose  (intracellular)
   Genes: Rleg_2648 or Rleg_3380 or Rleg_3782
   KEGG R01105, R06202

23. D-tagatose 1,6-bisphosphate D-glyceraldehyde-3-phosphate-lyase (glycerone-phosphate-forming) (MNXR5031_i), EC 4.1.2.40
   D-tagatose 1,6-bisphosphate ⇌ D-glyceraldehyde 3-phosphate + glycerone phosphate  (intracellular)
   Genes: Rleg_0291 or Rleg_5361 or MetaCyc_GHX2_5422_MONOMER
   KEGG R01069

24. 2-dehydro-3-deoxy-D-galactonate-6-phosphate D-glyceraldehyde-3-phosphate-lyase (pyruvate-forming) (MNXR33277_i), EC 4.1.2.21
   pyruvate + D-glyceraldehyde 3-phosphate ⇌ 6-phosphonato-2-dehydro-3-deoxy-D-galactate(3-)  (intracellular)
   Genes: Rleg_0544 or MetaCyc_GHX2_551_MONOMER
   KEGG R01064

25. ATP:2-dehydro-3-deoxy-galactonokinase (MNXR33792_i), EC 2.7.1.58
   H(+) + ADP + 6-phosphonato-2-dehydro-3-deoxy-D-galactate(3-) ⇌ 2-dehydro-3-deoxy-D-galactonate + ATP  (intracellular)
   Genes: Rleg_0545 or MetaCyc_GHX2_552_MONOMER
   KEGG R03387

26. D-Galactonate hydro-lyase (MNXR2500_i), EC 4.2.1.6
   D-galactonate ⇌ 2-dehydro-3-deoxy-D-galactonate + H2O  (intracellular)
   Genes: Rleg_3433 or Rleg_3767 or Rleg_4861 or Rleg_4867 or MetaCyc_GHX2_3809_MONOMER
   KEGG R03033

27. N-acetyl-D-galactosamine 6-phosphate amidohydrolase (MNXR59797_i), EC 3.5.1.25
   H2O + N-acetyl-D-galactosamine 6-phosphate ⇌ acetate + D-galactosamine 6-phosphate  (intracellular)
   Genes: MetaCyc_GHX2_4181_MONOMER
   KEGG R05168

Genes: Rleg_3653, MetaCyc_GHX2_3275_MONOMER, MetaCyc_GHX2_3695_MONOMER, Rleg_4443, Rleg_5226, Rleg_3611, MetaCyc_GHX2_3652_MONOMER, Rleg_5368, Rleg_6873, Rleg_6878, Rleg_0291, Rleg_5361, MetaCyc_GHX2_5422_MONOMER, Rleg_0544, MetaCyc_GHX2_551_MONOMER, Rleg_4712, Rleg_4874, Rleg_0390, Rleg_3102, Rleg_3380, Rleg_3782, Rleg_0208, Rleg_0255, Rleg_0448, Rleg_4187, Rleg_4331, Rleg_5579, Rleg_5685, Rleg_6220, MetaCyc_GHX2_211_MONOMER, MetaCyc_GHX2_258_MONOMER, MetaCyc_GHX2_4238_MONOMER, MetaCyc_GHX2_4390_MONOMER, Rleg_0545, MetaCyc_GHX2_552_MONOMER, Rleg_3433, Rleg_3767, Rleg_4861, Rleg_4867, MetaCyc_GHX2_3809_MONOMER, Rleg_1217, Rleg_2648, MetaCyc_GHX2_6332_MONOMER, MetaCyc_GHX2_4181_MONOMER